MetaCyc:methylerythritol phosphate pathway II in Arabidopsis thaliana
Subsystem of Model Exported from COBRA Toolbox (emilpaulitz/PCM), a genome-scale metabolic model of Arabidopsis thaliana. It holds 8 reactions and 12 genes.

- [PR0101] Isopentenyl_diphosphate ⇌ Dimethylallyl_diphosphate in the chloroplast. isopentenyl-diphosphate Delta3-Delta2-isomerase (EC 5.3.3.2), encoded by lcl_NC_050101.1_prot_XP_008649644.1_3546 or lcl_NC_050102.1_prot_NP_001105037.1_3548 or lcl_NC_050103.1_prot_NP_001183828.1_2107.
- NADP+ + 2-C-Methyl-D-erythritol_4-phosphate ⇌ NADPH + H+, proton + 1-Deoxy-D-xylulose_5-phosphate in the chloroplast. 1-deoxy-D-xylulose-5-phosphate_isomeroreductase (EC 1.1.1.267), encoded by lcl_NC_050098.1_prot_NP_001105139.1_1041.
- 2 H+, proton + 2 Reduced ferredoxin + [PR0101] 1-Hydroxy-2-methyl-2-butenyl_4-diphosphate → H2O, water + 2 Oxidized ferredoxin + Dimethylallyl_diphosphate in the chloroplast. dimethylallyl diphosphate:ferredoxin oxidoreductase (EC 1.17.7.4), no gene assigned.
- Pyruvate + H+, proton + Glyceraldehyde 3-phosphate → CO2, carbon dioxide + 1-Deoxy-D-xylulose_5-phosphate in the chloroplast. 1-deoxy-D-xylulose-5-phosphate_synthase (EC 2.2.1.7), encoded by LOC606430 or lcl_NC_050101.1_prot_NP_001157805.1_3504.
- Cytidine triphosphate + H+, proton + 2-C-Methyl-D-erythritol_4-phosphate ⇌ Diphosphate, Pyrophosphate + 4-Cytidine_5-diphospho-2-C-methyl-D-erythritol in the chloroplast. 2-C-methyl-D-erythritol 4-phosphate cytidylyltransferase (EC 2.7.7.60), no gene assigned.
- Adenosine 5-triphosphate + 4-Cytidine_5-diphospho-2-C-methyl-D-erythritol → Adenosine 5-diphosphate + H+, proton + 2-Phospho-4-cytidine_5-diphospho-2-C-methyl-D-erythritol in the chloroplast. CDP-ME_kinase (EC 2.7.1.148), encoded by LOC100282760.
- H+, proton + 2 Reduced ferredoxin + 2-C-Methyl-D-erythritol 2 4-cyclodiphosphate → H2O, water + 2 Oxidized ferredoxin + [PR0101] 1-Hydroxy-2-methyl-2-butenyl_4-diphosphate in the chloroplast. (E)-4-hydroxy-3-methylbut-2-enyl-diphosphate synthase (EC 1.17.7.1), encoded by LOC542690 or lcl_NC_050100.1_prot_NP_001105676.1_4712.
- 2-Phospho-4-cytidine_5-diphospho-2-C-methyl-D-erythritol → Cytidine 5-monophosphate + 2-C-Methyl-D-erythritol 2 4-cyclodiphosphate in the chloroplast. 2-Phospho-4-(cytidine 5'-diphospho)-2-C-methyl-D-erythritol CMP-lyase (cyclizing) (EC 4.6.1.12), encoded by LOC100276918 or LOC100284320 or lcl_NC_050100.1_prot_NP_001144085.1_5243.